Methane metabolism in Enterococcus faecium EnGen0321
Subsystem of AGORA2 Enterococcus faecium EnGen0321, a genome-scale metabolic model of Enterococcus faecium EnGen0321, version 2.01. It holds 3 reactions and 3 genes.

1. 6-phospho-3-hexuloisomerase (6P3HXI), EC 5.3.1.27
   D-arabino-6-Phospho-hex-3-ulose <-> D-Fructose 6-phosphate  (cytosol)
   Genes: UKM_RS08195 or WP_002300842.1

2. alpha,beta-Dihydroxyethyl-TPP:formaldehyde glycolaldehydetransferase (FALDGAT)
   alpha,beta-Dihydroxyethyl-ThDP + formaldehyde <-> glycerone + proton + Thiamine diphosphate  (cytosol)
   Genes: E6A31_RS06855 [WP_002287770.1]

3. D-Xylulose-5-phosphate:formaldehyde glycolaldehydetransferase (X5PGAT)
   formaldehyde + D-xylulose 5-phosphate(2-) <-> glycerone + Glyceraldehyde 3-phosphate  (cytosol)
   Genes: E6A31_RS06855 [WP_002287770.1]

Genes: UKM_RS08195, WP_002300842.1, E6A31_RS06855